kegg_model (ArnaudBelcour/kegg2bipartitegraph): Staurosporine biosynthesis
Organism: an organism or community that the file does not name
49 reactions and 40 genes.

- L-Tryptophan + L-Histidine => Histidyltryptophyldiketopiperazine in the cytosol. R12436, encoded by K23888.
- Histidyltryptophyldiketopiperazine => Dehydrohistidyltryptophyldiketopiperazine in the cytosol. R12438, encoded by K21294.
- Dehydrohistidyltryptophyldiketopiperazine + Dimethylallyl diphosphate => Roquefortine C + Diphosphate in the cytosol. R12439, encoded by K23889.
- Roquefortine C + [Reduced NADPH---hemoprotein reductase] + Oxygen => N1-Hydroxy-roquefortine C + [Oxidized NADPH---hemoprotein reductase] + H2O in the cytosol. R12444, encoded by K23890.
- N1-Hydroxy-roquefortine C + S-Adenosyl-L-methionine => Roquefortine F + S-Adenosyl-L-homocysteine in the cytosol. R12447, encoded by K23891.
- Roquefortine F + [Reduced NADPH---hemoprotein reductase] + Oxygen => Neoxaline + [Oxidized NADPH---hemoprotein reductase] + H2O in the cytosol. R12448, encoded by K23892.
- N1-Hydroxy-roquefortine C + [Reduced NADPH---hemoprotein reductase] + Oxygen => Roquefortine L + [Oxidized NADPH---hemoprotein reductase] + 2 H2O in the cytosol. R12445, encoded by K23890.
- Roquefortine L + [Reduced NADPH---hemoprotein reductase] + Oxygen => Glandicoline B + [Oxidized NADPH---hemoprotein reductase] + H2O in the cytosol. R12446, encoded by K23892.
- Glandicoline B + S-Adenosyl-L-methionine => Meleagrin + S-Adenosyl-L-homocysteine in the cytosol. R12443, encoded by K23891.
- Roquefortine C + 2 [Reduced NADPH---hemoprotein reductase] + 2 Oxygen => Glandicoline A + 2 [Oxidized NADPH---hemoprotein reductase] + 3 H2O in the cytosol. R12441, encoded by K23890.
- Glandicoline A + [Reduced NADPH---hemoprotein reductase] + Oxygen => Glandicoline B + [Oxidized NADPH---hemoprotein reductase] + H2O in the cytosol. R12442, encoded by K23892.
- Histidyltryptophyldiketopiperazine + Dimethylallyl diphosphate => Roquefortine D + Diphosphate in the cytosol. R12437, encoded by K23889.
- Roquefortine D => Roquefortine C in the cytosol. R12440, encoded by K21294.
- L-Tryptophan + Oxygen => IPA imine + Hydrogen peroxide in the cytosol. R11119, encoded by K20075 or K20086.
- 2 IPA imine => Protodeoxyviolaceinic acid in the cytosol. R11131, encoded by K20087 or K20088.
- Protodeoxyviolaceinic acid + NADPH + Oxygen + H+ => Protoviolaceinic acid + NADP+ + H2O in the cytosol. protodeoxyviolaceinate,NADPH:O2 oxidoreductase, encoded by K20089.
- Protoviolaceinic acid + Oxygen + NADH + H+ => Violaceinic acid + NAD+ + H2O in the cytosol. protoviolaceinate,NADH:O2 oxidoreductase, encoded by K20090.
- Violaceinic acid + Oxygen => Violacein + CO2 + H2O in the cytosol. R11136, no gene assigned.
- Protoviolaceinic acid + Oxygen + NADPH + H+ => Violaceinic acid + NADP+ + H2O in the cytosol. protoviolaceinate,NADPH:O2 oxidoreductase, encoded by K20090.
- Protodeoxyviolaceinic acid + NADH + H+ + Oxygen => Protoviolaceinic acid + NAD+ + H2O in the cytosol. protodeoxyviolaceinate,NADH:O2 oxidoreductase, encoded by K20089.
- Protodeoxyviolaceinic acid + Oxygen + NADH + H+ => Deoxyviolaceinic acid + NAD+ + H2O in the cytosol. protodeoxyviolaceinate,NADH:O2 oxidoreductase, encoded by K20090.
- Deoxyviolaceinic acid + Oxygen => Deoxyviolacein + CO2 + H2O in the cytosol. R11133, no gene assigned.
- Protodeoxyviolaceinic acid + Oxygen + NADPH + H+ => Deoxyviolaceinic acid + NADP+ + H2O in the cytosol. protodeoxyviolaceinate,NADPH:O2 oxidoreductase, encoded by K20090.
- 2 IPA imine => Chromopyrrolate in the cytosol. R11120, encoded by K20076.
- Chromopyrrolate + 2 Oxygen + 2 NADH + 3 H+ => K-252c + 2 CO2 + 3 H2O + 2 NAD+ in the cytosol. R11121, encoded by K20077 or K20078.
- K-252c + dTDP-L-ristosamine => Holyrine A + dTDP in the cytosol. R11122, encoded by K20079.
- Holyrine A => O-Demethyl-N-demethyl-staurosporine in the cytosol. R11123, encoded by K20080.
- O-Demethyl-N-demethyl-staurosporine => 3'-Demethylstaurosporine in the cytosol. R11129, encoded by K20081.
- S-Adenosyl-L-methionine + 3'-Demethylstaurosporine => S-Adenosyl-L-homocysteine + Staurosporine in the cytosol. S-adenosyl-L-methionine:3'-demethylstaurosporine O-methyltransferase, encoded by K20082.
- L-Tryptophan + FADH2 + Cl- + Oxygen + H+ => 7-Chloro-L-tryptophan + FAD + 2 H2O in the cytosol. L-tryptophan:FADH2 oxidoreductase (7-halogenating), encoded by K14266.
- 7-Chloro-L-tryptophan + Oxygen => 2-Imino-3-(7-chloroindol-3-yl)propanoate + Hydrogen peroxide in the cytosol. 7-chloro-L-tryptophan:oxygen oxidoreductase, encoded by K19884.
- 4 2-Imino-3-(7-chloroindol-3-yl)propanoate + Oxygen => 2 3,4-Bis(7-chloroindol-3-yl)pyrrole-2,5-dicarboxylate + 2 Ammonia + 2 H2O in the cytosol. 2-imino-3-(7-chloroindol-3-yl)propanoate ammonia-lyase (dichlorochromopyrrolate-forming);, encoded by K19885.
- 3,4-Bis(7-chloroindol-3-yl)pyrrole-2,5-dicarboxylate + 4 Oxygen + 4 NADH + 4 H+ => Dichloroarcyriaflavin A + 2 CO2 + 6 H2O + 4 NAD+ in the cytosol. dichlorochromopyrrolate,NADH:oxygen 2,5-oxidoreductase (dichloroarcyriaflavin A-forming), encoded by K19886 or K19887.
- 7-Chloro-L-tryptophan + Oxygen => Monodechloroaminopyrrolnitrin + CO2 + 2 H2O in the cytosol. R11105, encoded by K19981.
- Monodechloroaminopyrrolnitrin + FADH2 + Cl- + Oxygen + H+ => Aminopyrrolnitrin + FAD + 2 H2O in the cytosol. R11106, encoded by K14257.
- Aminopyrrolnitrin + 2 NADPH + 2 Oxygen + 2 H+ => Pyrrolnitrin + 2 NADP+ + 2 H2O in the cytosol. R11107, encoded by K19982.
- dTDP-3-amino-2,3,6-trideoxy-4-keto-D-glucose => dTDP-3-amino-4-oxo-2,3,6-trideoxy-L-allose in the cytosol. R11138, encoded by K16438.
- dTDP-3-amino-4-oxo-2,3,6-trideoxy-L-allose => dTDP-L-ristosamine in the cytosol. R11139, encoded by K20085.
- 4'-O-Demethylrebeccamycin + H2O => Dichloroarcyriaflavin A + beta-D-Glucose in the cytosol. 4'-demethylrebeccamycin D-glucose-lyase, encoded by K19888.
- L-Tryptophan + L-Proline + 2 ATP => Brevianamide F + 2 AMP + 2 Diphosphate in the cytosol. R10661, encoded by K18281.
- Dimethylallyl diphosphate + Brevianamide F => Diphosphate + Tryprostatin B in the cytosol. dimethylallyl-diphosphate:brevianamide-F dimethylallyl-C-2-transferase, encoded by K14132.
- Tryprostatin B + [Reduced NADPH---hemoprotein reductase] + Oxygen => 6-Hydroxytryprostatin B + [Oxidized NADPH---hemoprotein reductase] + H2O in the cytosol. tryprostatin B,[reduced NADPH---hemoprotein reductase]:oxygen oxidoreductase (6-hydroxytryprostatin B-forming), encoded by K17475.
- S-Adenosyl-L-methionine + 6-Hydroxytryprostatin B => S-Adenosyl-L-homocysteine + Tryprostatin A in the cytosol. S-adenosyl-L-methionine:6-hydroxytryprostatin B O-methyltransferase, encoded by K18280.
- Tryprostatin A + [Reduced NADPH---hemoprotein reductase] + Oxygen => Fumitremorgin C + [Oxidized NADPH---hemoprotein reductase] + 2 H2O in the cytosol. tryprostatin A,[reduced NADPH---hemoprotein reductase]:oxygen oxidoreductase, encoded by K17827.
- Fumitremorgin C + 2 [Reduced NADPH---hemoprotein reductase] + 2 Oxygen => 12alpha,13alpha-Dihydroxyfumitremorgin C + 2 [Oxidized NADPH---hemoprotein reductase] + 2 H2O in the cytosol. fumitremorgin C,[reduced NADPH---hemoprotein reductase]:oxygen oxidoreductase (12alpha,13alpha-dihydroxyfumitremorgin C-forming), encoded by K17826.
- Dimethylallyl diphosphate + 12alpha,13alpha-Dihydroxyfumitremorgin C => Diphosphate + Fumitremorgin B in the cytosol. dimethylallyl-diphosphate:12alpha,13alpha-dihydroxyfumitremorgin C dimethylallyl-N-1-transferase, encoded by K14134.
- Fumitremorgin B + 2-Oxoglutarate + 2 Oxygen + Reduced acceptor => Verruculogen + Succinate + CO2 + H2O + Acceptor in the cytosol. fumitremorgin B,2-oxoglutarate:oxygen oxidoreductase (verruculogen-forming), encoded by K17825.
- Dimethylallyl diphosphate + Verruculogen => Diphosphate + Fumitremorgin A in the cytosol. dimethylallyl-diphosphate:verruculogen dimethylallyl-O-transferase, encoded by K18279.
- 4'-O-Demethylrebeccamycin + S-Adenosyl-L-methionine => Rebeccamycin + S-Adenosyl-L-homocysteine in the cytosol. S-adenosyl-L-methionine:demethylrebeccamycin-D-glucose O-methyltransferase, encoded by K19889.